OSuccModel (HelgeMonsson/MasterThesis): Transport, Inner Membrane (part 1 of 3)
Organism: Escherichia coli str. K-12 substr. MG1655
366 reactions and 299 genes.
The model file names no subsystems; reactions are grouped by the subsystem or pathway that their identifiers have in BiGG, VMH, KEGG or MetaCyc, so a group may be only a fragment of its pathway.

1. 1,2 diacylglycerol transport via flipping (periplasm to cytoplasm, n-C12:0)
   1,2-Diacyl-sn-glycerol (didodecanoyl, n-C12:0) [periplasm] -> 1,2-Diacyl-sn-glycerol (didodecanoyl, n-C12:0) [cytosol]

2. 1,2 diacylglycerol transport via flipping (periplasm to cytoplasm, n-C14:0)
   1,2-Diacyl-sn-glycerol (ditetradecanoyl, n-C14:0) [periplasm] -> 1,2-Diacyl-sn-glycerol (ditetradecanoyl, n-C14:0) [cytosol]

3. 1,2 diacylglycerol transport via flipping (periplasm to cytoplasm, n-C14:1)
   1,2-Diacyl-sn-glycerol (ditetradec-7-enoyl, n-C14:1) [periplasm] -> 1,2-Diacyl-sn-glycerol (ditetradec-7-enoyl, n-C14:1) [cytosol]

4. 1,2 diacylglycerol transport via flipping (periplasm to cytoplasm, n-C16:0)
   1,2-Diacyl-sn-glycerol (dihexadecanoyl, n-C16:0) [periplasm] -> 1,2-Diacyl-sn-glycerol (dihexadecanoyl, n-C16:0) [cytosol]

5. 1,2 diacylglycerol transport via flipping (periplasm to cytoplasm, n-C16:1)
   1,2-Diacyl-sn-glycerol (dihexadec-9-enoyl, n-C16:1) [periplasm] -> 1,2-Diacyl-sn-glycerol (dihexadec-9-enoyl, n-C16:1) [cytosol]

6. 1,2 diacylglycerol transport via flipping (periplasm to cytoplasm, n-C18:0)
   1,2-Diacyl-sn-glycerol (dioctadecanoyl, n-C18:0) [periplasm] -> 1,2-Diacyl-sn-glycerol (dioctadecanoyl, n-C18:0) [cytosol]

7. 1,2 diacylglycerol transport via flipping (periplasm to cytoplasm, n-C18:1)
   1,2-Diacyl-sn-glycerol (dioctadec-11-enoyl, n-C18:1) [periplasm] -> 1,2-Diacyl-sn-glycerol (dioctadec-11-enoyl, n-C18:1) [cytosol]

8. (R)-Propane-1,2-diol facilitated transport (periplasm)
   (R)-Propane-1,2-diol [periplasm] <-> (R)-Propane-1,2-diol [cytosol]

9. (S)-Propane-1,2-diol facilitated transport (periplasm)
   (S)-Propane-1,2-diol [periplasm] <-> (S)-Propane-1,2-diol [cytosol]

10. 1,4-alpha-D-glucan transport via ABC system (periplasm)
   1,4-alpha-D-glucan [periplasm] + ATP [cytosol] + H2O [cytosol] -> 1,4-alpha-D-glucan [cytosol] + ADP [cytosol] + H+ [cytosol] + Phosphate [cytosol]
   Genes: malG [b4032] and malE [b4034] and malK [b4035] and malF [b4033]

11. 2,3-diaminopropionate transport in via proton symport
   2,3-diaminopropionate [periplasm] + H+ [periplasm] -> 2,3-diaminopropionate [cytosol] + H+ [cytosol]

12. Na+/ 2,3-Dioxo-L-gulonate symport (periplasm)
   2,3-Dioxo-L-gulonate [periplasm] + Sodium [periplasm] -> 2,3-Dioxo-L-gulonate [cytosol] + Sodium [cytosol]
   Genes: yiaM [b3577] and yiaO [b3579] and yiaN [b3578]

13. 2-Acyl-sn-glycero-3-phosphatidate (n-C12:0) transporter via facilitated diffusion (periplasm)
   2-dodecanoyl-sn-glycerol 3-phosphate [periplasm] -> 2-dodecanoyl-sn-glycerol 3-phosphate [cytosol]
   Genes: lplT [b2835]

14. 2-Acyl-sn-glycero-3-phosphatidate (n-C14:0) transporter via facilitated diffusion (periplasm)
   2-tetradecanoyl-sn-glycerol 3-phosphate [periplasm] -> 2-tetradecanoyl-sn-glycerol 3-phosphate [cytosol]
   Genes: lplT [b2835]

15. 2-Acyl-sn-glycero-3-phosphatidate (n-C14:1) transporter via facilitated diffusion (periplasm)
   2-tetradec-7-enoyl-sn-glycerol 3-phosphate [periplasm] -> 2-tetradec-7-enoyl-sn-glycerol 3-phosphate [cytosol]
   Genes: lplT [b2835]

16. 2-Acyl-sn-glycero-3-phosphatidate (n-C16:0) transporter via facilitated diffusion (periplasm)
   2-hexadecanoyl-sn-glycerol 3-phosphate [periplasm] -> 2-hexadecanoyl-sn-glycerol 3-phosphate [cytosol]
   Genes: lplT [b2835]

17. 2-Acyl-sn-glycero-3-phosphatidate (n-C16:1) transporter via facilitated diffusion (periplasm)
   2-hexadec-9-enoyl-sn-glycerol 3-phosphate [periplasm] -> 2-hexadec-9-enoyl-sn-glycerol 3-phosphate [cytosol]
   Genes: lplT [b2835]

18. 2-Acyl-sn-glycero-3-phosphatidate (n-C18:0) transporter via facilitated diffusion (periplasm)
   2-octadecanoyl-sn-glycerol 3-phosphate [periplasm] -> 2-octadecanoyl-sn-glycerol 3-phosphate [cytosol]
   Genes: lplT [b2835]

19. 2-Acyl-sn-glycero-3-phosphatidate (n-C18:1) transporter via facilitated diffusion (periplasm)
   2-octadec-11-enoyl-sn-glycerol 3-phosphate [periplasm] -> 2-octadec-11-enoyl-sn-glycerol 3-phosphate [cytosol]
   Genes: lplT [b2835]

20. 2-Acyl-sn-glycero-3-phosphoethanolamine (n-C12:0) transporter via facilitated diffusion (periplasm)
   2-Acyl-sn-glycero-3-phosphoethanolamine (n-C12:0) [periplasm] -> 2-Acyl-sn-glycero-3-phosphoethanolamine (n-C12:0) [cytosol]
   Genes: lplT [b2835]

21. 2-Acyl-sn-glycero-3-phosphoethanolamine (n-C14:0) transporter via facilitated diffusion (periplasm)
   2-Acyl-sn-glycero-3-phosphoethanolamine (n-C14:0) [periplasm] -> 2-Acyl-sn-glycero-3-phosphoethanolamine (n-C14:0) [cytosol]
   Genes: lplT [b2835]

22. 2-Acyl-sn-glycero-3-phosphoethanolamine (n-C14:1) transporter via facilitated diffusion (periplasm)
   2-Acyl-sn-glycero-3-phosphoethanolamine (n-C14:1) [periplasm] -> 2-Acyl-sn-glycero-3-phosphoethanolamine (n-C14:1) [cytosol]
   Genes: lplT [b2835]

23. 2-Acyl-sn-glycero-3-phosphoethanolamine (n-C16:0) transporter via facilitated diffusion (periplasm)
   2-Acyl-sn-glycero-3-phosphoethanolamine (n-C16:0) [periplasm] -> 2-Acyl-sn-glycero-3-phosphoethanolamine (n-C16:0) [cytosol]
   Genes: lplT [b2835]

24. 2-Acyl-sn-glycero-3-phosphoethanolamine (n-C16:1) transporter via facilitated diffusion (periplasm)
   2-Acyl-sn-glycero-3-phosphoethanolamine (n-C16:1) [periplasm] -> 2-Acyl-sn-glycero-3-phosphoethanolamine (n-C16:1) [cytosol]
   Genes: lplT [b2835]

25. 2-Acyl-sn-glycero-3-phosphoethanolamine (n-C18:0) transporter via facilitated diffusion (periplasm)
   2-Acyl-sn-glycero-3-phosphoethanolamine (n-C18:0) [periplasm] -> 2-Acyl-sn-glycero-3-phosphoethanolamine (n-C18:0) [cytosol]
   Genes: lplT [b2835]

26. 2-Acyl-sn-glycero-3-phosphoethanolamine (n-C18:1) transporter via facilitated diffusion (periplasm)
   2-Acyl-sn-glycero-3-phosphoethanolamine (n-C18:1) [periplasm] -> 2-Acyl-sn-glycero-3-phosphoethanolamine (n-C18:1) [cytosol]
   Genes: lplT [b2835]

27. 2-Acyl-sn-glycero-3-phosphoglycerol (n-C12:0) transporter via facilitated diffusion (periplasm)
   2-Acyl-sn-glycero-3-phosphoglycerol (n-C12:0) [periplasm] -> 2-Acyl-sn-glycero-3-phosphoglycerol (n-C12:0) [cytosol]
   Genes: lplT [b2835]

28. 2-Acyl-sn-glycero-3-phosphoglycerol (n-C14:0) transporter via facilitated diffusion (periplasm)
   2-Acyl-sn-glycero-3-phosphoglycerol (n-C14:0) [periplasm] -> 2-Acyl-sn-glycero-3-phosphoglycerol (n-C14:0) [cytosol]
   Genes: lplT [b2835]

29. 2-Acyl-sn-glycero-3-phosphoglycerol (n-C14:1) transporter via facilitated diffusion (periplasm)
   2-Acyl-sn-glycero-3-phosphoglycerol (n-C14:1) [periplasm] -> 2-Acyl-sn-glycero-3-phosphoglycerol (n-C14:1) [cytosol]
   Genes: lplT [b2835]

30. 2-Acyl-sn-glycero-3-phosphoglycerol (n-C16:0) transporter via facilitated diffusion (periplasm)
   2-Acyl-sn-glycero-3-phosphoglycerol (n-C16:0) [periplasm] -> 2-Acyl-sn-glycero-3-phosphoglycerol (n-C16:0) [cytosol]
   Genes: lplT [b2835]

31. 2-Acyl-sn-glycero-3-phosphoglycerol (n-C16:1) transporter via facilitated diffusion (periplasm)
   2-Acyl-sn-glycero-3-phosphoglycerol (n-C16:1) [periplasm] -> 2-Acyl-sn-glycero-3-phosphoglycerol (n-C16:1) [cytosol]
   Genes: lplT [b2835]

32. 2-Acyl-sn-glycero-3-phosphoglycerol (n-C18:0) transporter via facilitated diffusion (periplasm)
   2-Acyl-sn-glycero-3-phosphoglycerol (n-C18:0) [periplasm] -> 2-Acyl-sn-glycero-3-phosphoglycerol (n-C18:0) [cytosol]
   Genes: lplT [b2835]

33. 2-Acyl-sn-glycero-3-phosphoglycerol (n-C18:1) transporter via facilitated diffusion (periplasm)
   2-Acyl-sn-glycero-3-phosphoglycerol (n-C18:1) [periplasm] -> 2-Acyl-sn-glycero-3-phosphoglycerol (n-C18:1) [cytosol]
   Genes: lplT [b2835]

34. 2-Deoxy-D-glucose transport via PEP:Pyr PTS (periplasm)
   2 Deoxy D glucose [periplasm] + Phosphoenolpyruvate [cytosol] -> 2 Deoxy D glucose 6 phosphate [cytosol] + Pyruvate [cytosol]
   Genes: ptsH [b2415] and manX [b1817] and manZ [b1819] and ptsI [b2416] and manY [b1818]

35. Pyruvate reversible transport via proton symport (periplasm)
   H+ [periplasm] + Pyruvate [periplasm] <-> H+ [cytosol] + Pyruvate [cytosol]

36. 3-hydroxypropionate transport via proton symport (periplasm)
   3-Hydroxypropanoate [cytosol] + H+ [cytosol] -> 3-Hydroxypropanoate [periplasm] + H+ [periplasm]

37. P-aminobenzoyl glutamate:H+ symporter
   4-aminobenzoyl-glutamate [periplasm] + H+ [periplasm] <-> 4-aminobenzoyl-glutamate [cytosol] + H+ [cytosol]
   Genes: abgT [b1336]

38. 4-hydroxybenzoate transport out via antiporter
   4-Hydroxybenzoate [cytosol] + H+ [periplasm] -> 4-Hydroxybenzoate [periplasm] + H+ [cytosol]
   Genes: aaeB [b3240] and aaeA [b3241]

39. 5-Dehydro-D-gluconate transport via proton symport, reversible (periplasm)
   5-Dehydro-D-gluconate [periplasm] + H+ [periplasm] <-> 5-Dehydro-D-gluconate [cytosol] + H+ [cytosol]
   Genes: idnT [b4265]

40. 5-Methylthio-D-ribose transport via proton symport (periplasm)
   5-Methylthio-D-ribose [cytosol] + H+ [cytosol] -> 5-Methylthio-D-ribose [periplasm] + H+ [periplasm]

41. Acetoacetate transport via proton symport  (periplasm)
   Acetoacetate [periplasm] + H+ [periplasm] <-> Acetoacetate [cytosol] + H+ [cytosol]
   Genes: atoE [b2223]

42. Acetaldehyde reversible transport (periplasm)
   Acetaldehyde [periplasm] <-> Acetaldehyde [cytosol]
   Genes: none (spontaneous)

43. N-Acetyl-D-glucosamine transport via PEP:Pyr PTS  (periplasm)
   N-Acetyl-D-glucosamine [periplasm] + Phosphoenolpyruvate [cytosol] -> N-Acetyl-D-glucosamine 6-phosphate [cytosol] + Pyruvate [cytosol]
   Genes: (ptsI [b2416] and crr [b2417] and ptsH [b2415] and ptsG [b1101]) or (ptsH [b2415] and ptsI [b2416] and nagE [b0679])

44. N-acetyl-D-mannosamine transport via PTS  (periplasm)
   N-Acetyl-D-mannosamine [periplasm] + Phosphoenolpyruvate [cytosol] -> N-Acetyl-D-mannosamine 6-phosphate [cytosol] + Pyruvate [cytosol]
   Genes: ptsH [b2415] and manY [b1818] and ptsI [b2416] and manX [b1817] and manZ [b1819]

45. N-acetylmuramate transport via PEP:Pyr PTS (periplasm)
   N-Acetylmuramate [periplasm] + Phosphoenolpyruvate [cytosol] -> N-acetylmuramate 6-phosphate [cytosol] + Pyruvate [cytosol]
   Genes: crr [b2417] and ptsI [b2416] and ptsH [b2415] and murP [b2429]

46. N-acetylneuraminate proton symport (periplasm)
   N-Acetylneuraminate [periplasm] + H+ [periplasm] -> N-Acetylneuraminate [cytosol] + H+ [cytosol]
   Genes: nanT [b3224]

47. O-Acetyl-L-serine export via facilitated transport
   O-Acetyl-L-serine [cytosol] -> O-Acetyl-L-serine [periplasm]
   Genes: eamB [b2578] or eamA [b1533]

48. Acetate reversible transport via proton symport (periplasm)
   Acetate [periplasm] + H+ [periplasm] <-> Acetate [cytosol] + H+ [cytosol]
   Genes: satP [b0010]

49. Na+/Acetate symport (periplasm)
   Acetate [periplasm] + Sodium [periplasm] -> Acetate [cytosol] + Sodium [cytosol]
   Genes: actP [b4067]

50. Adenine transport via proton symport (reversible) (periplasm)
   Adenine [periplasm] + H+ [periplasm] <-> Adenine [cytosol] + H+ [cytosol]
   Genes: xanP [b3654] or adeP [b3714] or adeQ [b3664]

51. Adenosine transport in via proton symport (periplasm)
   Adenosine [periplasm] + H+ [periplasm] -> Adenosine [cytosol] + H+ [cytosol]
   Genes: nupG [b2964] or nupC [b2393]

52. Adenosine transport in via proton symport (periplasm)
   Adenosine [periplasm] + H+ [periplasm] <-> Adenosine [cytosol] + H+ [cytosol]
   Genes: xapB [b2406]

53. Adenosylcobalamin transport via ABC system (periplasm)
   Adenosylcobalamin [periplasm] + ATP [cytosol] + H2O [cytosol] -> Adenosylcobalamin [cytosol] + ADP [cytosol] + H+ [cytosol] + Phosphate [cytosol]
   Genes: btuD [b1709] and btuF [b0158] and btuC [b1711]

54. 2-oxoglutarate reversible transport via symport (periplasm)
   2-Oxoglutarate [periplasm] + H+ [periplasm] <-> 2-Oxoglutarate [cytosol] + H+ [cytosol]
   Genes: kgtP [b2587]

55. D-alanyl-D-alanine (DalaDala) transport via ABC system (periplasm)
   D-Alanyl-D-alanine [periplasm] + ATP [cytosol] + H2O [cytosol] -> ADP [cytosol] + D-Alanyl-D-alanine [cytosol] + H+ [cytosol] + Phosphate [cytosol]
   Genes: (dppA [b3544] and dppC [b3542] and dppB [b3543] and dppF [b3540] and dppD [b3541]) or (ddpA [b1487] and ddpB [b1486] and ddpF [b1483] and ddpC [b1485] and ddpD [b1484])

56. Allantoin transport in via proton symport (periplasm)
   Allantoin [periplasm] + H+ [periplasm] <-> Allantoin [cytosol] + H+ [cytosol]
   Genes: allW [b0511]

57. D-allose transport via ABC system (periplasm)
   D-Allose [periplasm] + ATP [cytosol] + H2O [cytosol] -> ADP [cytosol] + D-Allose [cytosol] + H+ [cytosol] + Phosphate [cytosol]
   Genes: alsA [b4087] and alsB [b4088] and alsC [b4086]

58. Aerobactin transport via ABC system (periplasm)
   Aerobactin [periplasm] + ATP [cytosol] + H2O [cytosol] -> ADP [cytosol] + Aerobactin [cytosol] + H+ [cytosol] + Phosphate [cytosol]
   Genes: fhuC [b0151] and fhuB [b0153] and fhuD [b0152]

59. Arbutin transport via PEP:Pyr PTS (periplasm)
   Arbutin [periplasm] + Phosphoenolpyruvate [cytosol] -> Arbutin 6-phosphate [cytosol] + Pyruvate [cytosol]
   Genes: (bglF [b3722] and ptsI [b2416] and ptsH [b2415]) or (ascF [b2715] and ptsI [b2416] and ptsH [b2415])

60. L-ascorbate transport via PEP:Pyr PTS (periplasm)
   L-Ascorbate [periplasm] + Phosphoenolpyruvate [cytosol] -> L-ascorbate-6-phosphate [cytosol] + Pyruvate [cytosol]
   Genes: ulaC [b4195] and ulaA [b4193] and ptsH [b2415] and ptsI [b2416] and ulaB [b4194]

61. L-asparagine reversible transport via proton symport (periplasm)
   L-Asparagine [periplasm] + H+ [periplasm] <-> L-Asparagine [cytosol] + H+ [cytosol]
   Genes: ansP [b1453]

62. Arsenite efflux via ATP hydrolysis (periplasm), EC 3.6.3.16
   Arsenite [cytosol] + ATP [cytosol] + H2O [cytosol] -> ADP [cytosol] + Arsenite [periplasm] + H+ [cytosol] + Phosphate [cytosol]
   Genes: arsB [b3502]

63. L-aspartate transport via ABC system (periplasm), EC 3.6.3.21
   L-Aspartate [periplasm] + ATP [cytosol] + H2O [cytosol] -> ADP [cytosol] + L-Aspartate [cytosol] + H+ [cytosol] + Phosphate [cytosol]
   Genes: gltJ [b0654] and gltL [b0652] and gltI [b0655] and gltK [b0653]

64. L-aspartate uptake via facillitated diffusion
   L-Aspartate [periplasm] <-> L-Aspartate [cytosol]
   Genes: dauA [b1206]

65. Succinate:aspartate antiporter (periplasm)
   L-Aspartate [periplasm] + Succinate [cytosol] <-> L-Aspartate [cytosol] + Succinate [periplasm]
   Genes: dcuA [b4138] or dcuB [b4123] or dcuC [b0621]

66. Succinate transport via diffusion in (periplasm)
   Succinate [periplasm] <-> Succinate [cytosol]
   Genes: dauA [b1206]

67. Citrate transport via succinate antiport (periplasm)
   Citrate [periplasm] + Succinate [cytosol] -> Citrate [cytosol] + Succinate [periplasm]
   Genes: citT [b0612]

68. Citrate transport out via proton antiport (periplasm)
   Citrate [cytosol] + H+ [periplasm] -> Citrate [periplasm] + H+ [cytosol]

69. Succinate transport via proton symport (2 H) (periplasm)
   2 H+ [periplasm] + Succinate [periplasm] -> 2 H+ [cytosol] + Succinate [cytosol]
   Genes: dctA [b3528] or satP [b0010]

70. Succinate:fumarate antiporter (periplasm)
   Fumarate [periplasm] + Succinate [cytosol] <-> Fumarate [cytosol] + Succinate [periplasm]
   Genes: dcuB [b4123] or dcuC [b0621] or dcuA [b4138]

71. Fumarate transport via diffusion in (periplasm)
   Fumarate [periplasm] <-> Fumarate [cytosol]
   Genes: dauA [b1206]

72. Succintate transport via proton symport (3 H) (periplasm)
   3 H+ [periplasm] + Succinate [periplasm] -> 3 H+ [cytosol] + Succinate [cytosol]
   Genes: dcuB [b4123] or dcuA [b4138]

73. Succinate:malate antiporter (periplasm)
   L-Malate [periplasm] + Succinate [cytosol] <-> L-Malate [cytosol] + Succinate [periplasm]
   Genes: dcuA [b4138] or dcuB [b4123] or dcuC [b0621]

74. L-malate transport out via proton antiport (periplasm)
   H+ [periplasm] + L-Malate [cytosol] -> H+ [cytosol] + L-Malate [periplasm]

75. Malate transport via proton symport (2 H) (periplasm)
   2 H+ [periplasm] + L-Malate [periplasm] -> 2 H+ [cytosol] + L-Malate [cytosol]
   Genes: dctA [b3528]

76. Malate transport via proton symport (3 H) (periplasm)
   3 H+ [periplasm] + L-Malate [periplasm] -> 3 H+ [cytosol] + L-Malate [cytosol]
   Genes: dcuB [b4123] or dcuA [b4138]

77. Succinate:D-tartrate antiporter (periplasm)
   Succinate [cytosol] + D-tartrate [periplasm] <-> Succinate [periplasm] + D-tartrate [cytosol]
   Genes: dcuB [b4123]

78. Tartrate/succinate antiporter (periplasm)
   Succinate [cytosol] + L-tartrate [periplasm] <-> Succinate [periplasm] + L-tartrate [cytosol]
   Genes: ttdT [b3063]

79. Aspartate transport via proton symport (2 H) (periplasm)
   L-Aspartate [periplasm] + 2 H+ [periplasm] -> L-Aspartate [cytosol] + 2 H+ [cytosol]
   Genes: dctA [b3528]

80. L-asparate transport via proton symport (3 H) (periplasm)
   L-Aspartate [periplasm] + 3 H+ [periplasm] -> L-Aspartate [cytosol] + 3 H+ [cytosol]
   Genes: dcuA [b4138] or dcuB [b4123]

81. L-aspartate transport in via proton symport (periplasm)
   L-Aspartate [periplasm] + H+ [periplasm] -> L-Aspartate [cytosol] + H+ [cytosol]
   Genes: gltP [b4077]

82. Beta-alanine transport in via proton symport (periplasm)
   Beta-Alanine [periplasm] + H+ [periplasm] -> Beta-Alanine [cytosol] + H+ [cytosol]
   Genes: cycA [b4208]

83. Biotin transport via proton symport (periplasm)
   Biotin [periplasm] + H+ [periplasm] -> Biotin [cytosol] + H+ [cytosol]

84. Butanesulfonate transport via ABC system (periplasm)
   ATP [cytosol] + Butanesulfonate [periplasm] + H2O [cytosol] -> ADP [cytosol] + Butanesulfonate [cytosol] + H+ [cytosol] + Phosphate [cytosol]
   Genes: (ssuC [b0934] and ssuB [b0933] and ssuA [b0936]) or (tauB [b0366] and tauA [b0365] and tauC [b0367])

85. Butyrate transport via proton symport, reversible (periplasm)
   Butyrate (n-C4:0) [periplasm] + H+ [periplasm] <-> Butyrate (n-C4:0) [cytosol] + H+ [cytosol]
   Genes: atoE [b2223]

86. Cobinamide transport via ABC system (uptake, periplasm), EC 3.6.3.33
   ATP [cytosol] + Cobinamide [periplasm] + H2O [cytosol] -> ADP [cytosol] + Cobinamide [cytosol] + H+ [cytosol] + Phosphate [cytosol]
   Genes: btuC [b1711] and btuF [b0158] and btuD [b1709]

87. Cob(1)alamin transport via ABC system (periplasm), EC 3.6.3.33
   ATP [cytosol] + Cob(I)alamin [periplasm] + H2O [cytosol] -> ADP [cytosol] + Cob(I)alamin [cytosol] + H+ [cytosol] + Phosphate [cytosol]
   Genes: btuD [b1709] and btuF [b0158] and btuC [b1711]

88. Cellobiose transport via PEPPyr PTS
   Cellobiose [extracellular space] + Phosphoenolpyruvate [cytosol] -> 6-Phospho-beta-D-glucosyl-(1,4)-D-glucose [cytosol] + Pyruvate [cytosol]
   Genes: (ascF [b2715] and ptsI [b2416] and ptsH [b2415]) or (ptsI [b2416] and chbB [b1738] and chbC [b1737] and chbA [b1736] and ptsH [b2415])

89. L-Cysteinylglycine (Cys-Gly) transport via ABC system (periplasm)
   ATP [cytosol] + Cys Gly [periplasm] + H2O [cytosol] -> ADP [cytosol] + Cys Gly [cytosol] + H+ [cytosol] + Phosphate [cytosol]
   Genes: dppA [b3544] and dppC [b3542] and dppB [b3543] and dppF [b3540] and dppD [b3541]

90. Methane Transport(periplasm)
   Methane [cytosol] -> Methane [periplasm]

91. Cholate transport via proton antiport
   Cholate c [cytosol] + H+ [periplasm] -> Cholate c [periplasm] + H+ [cytosol]
   Genes: mdtM [b4337]

92. Chitobiose transport via PEP:Pyr PTS (periplasm)
   N,N'-diacetylchitobiose [periplasm] + Phosphoenolpyruvate [cytosol] -> Diacetylchitobiose-6-phosphate [cytosol] + Pyruvate [cytosol]
   Genes: chbB [b1738] and chbC [b1737] and chbA [b1736] and ptsH [b2415] and ptsI [b2416]

93. CO2 transporter via diffusion (periplasm)
   CO2 [periplasm] <-> CO2 [cytosol]
   Genes: none (spontaneous)

94. Coprogen transport via ABC system (periplasm)
   ATP [cytosol] + Coprogen [periplasm] + H2O [cytosol] -> ADP [cytosol] + Coprogen [cytosol] + H+ [cytosol] + Phosphate [cytosol]
   Genes: fhuC [b0151] and fhuB [b0153] and fhuD [b0152]

95. L-carnitine transport via ABC system (periplasm)
   ATP [cytosol] + L-Carnitine [periplasm] + H2O [cytosol] -> ADP [cytosol] + L-Carnitine [cytosol] + H+ [cytosol] + Phosphate [cytosol]
   Genes: proX [b2679] and proV [b2677] and proW [b2678]

96. L-carnitine outward transport (H+ antiport)
   L-Carnitine [periplasm] + H+ [periplasm] <-> L-Carnitine [cytosol] + H+ [cytosol]
   Genes: proP [b4111]

97. Carnitine/butyrobetaine antiporter (periplasm)
   L-Carnitine [periplasm] + Gamma-butyrobetaine [cytosol] -> L-Carnitine [cytosol] + Gamma-butyrobetaine [periplasm]
   Genes: caiT [b0040]

98. Cytosine transport in via proton symport (periplasm)
   Cytosine [periplasm] + H+ [periplasm] -> Cytosine [cytosol] + H+ [cytosol]
   Genes: codB [b0336]

99. Crotonobetaine transport via ABC system (periplasm)
   ATP [cytosol] + Crotonobetaine [periplasm] + H2O [cytosol] -> ADP [cytosol] + Crotonobetaine [cytosol] + H+ [cytosol] + Phosphate [cytosol]
   Genes: proW [b2678] and proV [b2677] and proX [b2679]

100. Cronobetaine outward transport (H+ antiport)
   Crotonobetaine [periplasm] + H+ [periplasm] <-> Crotonobetaine [cytosol] + H+ [cytosol]
   Genes: proP [b4111]

101. Copper transport out via permease (no H+)
   Cu+ [cytosol] -> Cu+ [periplasm]
   Genes: mscL [b3291] or mscK [b0465] or ynaI [b1330] or ybdG [b0577] or mscM [b4159] or mscS [b2924] or ybiO [b0808]

102. Cyanate transport via proton symport (periplasm)
   Cyanate [periplasm] + H+ [periplasm] -> Cyanate [cytosol] + H+ [cytosol]
   Genes: cynX [b0341]

103. D-cysteine uptake via ABC system (periplasm)
   ATP [cytosol] + D-Cysteine [periplasm] + H2O [cytosol] -> ADP [cytosol] + D-Cysteine [cytosol] + H+ [cytosol] + Phosphate [cytosol]

104. Cystine efflux transport
   L Cystine [cytosol] -> L Cystine [periplasm]
   Genes: yijE [b3943]

105. Cytidine transport in via proton symport (periplasm)
   Cytidine [periplasm] + H+ [periplasm] -> Cytidine [cytosol] + H+ [cytosol]
   Genes: nupC [b2393] or nupG [b2964]

106. Cytidine transport in via proton symport (periplasm)
   Cytidine [periplasm] + H+ [periplasm] <-> Cytidine [cytosol] + H+ [cytosol]
   Genes: xapB [b2406]

107. Deoxyadenosine transport in via proton symport (periplasm)
   Deoxyadenosine [periplasm] + H+ [periplasm] -> Deoxyadenosine [cytosol] + H+ [cytosol]
   Genes: nupC [b2393] or nupG [b2964]

108. D-alanine transport in via proton symport (periplasm)
   D-Alanine [periplasm] + H+ [periplasm] -> D-Alanine [cytosol] + H+ [cytosol]
   Genes: cycA [b4208]

109. M-diaminopimelic acid ABC transport (periplasm)
   Meso-2,6-Diaminoheptanedioate [periplasm] + ATP [cytosol] + H2O [cytosol] -> Meso-2,6-Diaminoheptanedioate [cytosol] + ADP [cytosol] + H+ [cytosol] + Phosphate [cytosol]

110. Deoxycytidine transport in via proton symport (periplasm)
   Deoxycytidine [periplasm] + H+ [periplasm] -> Deoxycytidine [cytosol] + H+ [cytosol]
   Genes: nupC [b2393] or nupG [b2964]

111. 2-dehydro-3-deoxy-D-gluconate transport via proton symport, reversible (periplasm)
   2-Dehydro-3-deoxy-D-gluconate [periplasm] + H+ [periplasm] <-> 2-Dehydro-3-deoxy-D-gluconate [cytosol] + H+ [cytosol]
   Genes: kdgT [b3909]

112. Deoxyguanosine transport in via proton symport (periplasm)
   Deoxyguanosine [periplasm] + H+ [periplasm] -> Deoxyguanosine [cytosol] + H+ [cytosol]
   Genes: nupG [b2964]

113. Dihydroxyacetone transport via facilitated diffusion (periplasm)
   Dihydroxyacetone [periplasm] <-> Dihydroxyacetone [cytosol]

114. 2,3-dihydroxypropane 1-sulfonate transporter
   2,3-Dihydroxypropane-1-sulfonate [cytosol] -> 2,3-Dihydroxypropane-1-sulfonate [periplasm]
   Genes: yihP [b3877]

115. Deoxyinosine transport in via proton symport (periplasm)
   Deoxyinosine [periplasm] + H+ [periplasm] -> Deoxyinosine [cytosol] + H+ [cytosol]
   Genes: nupG [b2964]

116. Dimethyl sulfoxide transport via diffusion (periplasm)
   Dimethyl sulfoxide [periplasm] <-> Dimethyl sulfoxide [cytosol]
   Genes: none (spontaneous)

117. D-serine transport in via proton symport (periplasm)
   H+ [periplasm] + D-Serine [periplasm] -> H+ [cytosol] + D-Serine [cytosol]
   Genes: cycA [b4208]

118. Deoxyuridine transport in via proton symport (periplasm)
   Deoxyuridine [periplasm] + H+ [periplasm] -> Deoxyuridine [cytosol] + H+ [cytosol]
   Genes: nupC [b2393] or nupG [b2964]

119. D-xylonate reversible tranposrt (periplasm)
   D-Xylonate [periplasm] <-> D-Xylonate [cytosol]

120. D-lactate transport via proton symport (periplasm)
   H+ [periplasm] + D-Lactate [periplasm] <-> H+ [cytosol] + D-Lactate [cytosol]
   Genes: lldP [b3603] or glcA [b2975]

121. Ethanolamine transport in via proton symport
   Ethanolamine [periplasm] + H+ [periplasm] -> Ethanolamine [cytosol] + H+ [cytosol]

122. Ethanesulfonate transport via ABC system (periplasm)
   ATP [cytosol] + Ethanesulfonate [periplasm] + H2O [cytosol] -> ADP [cytosol] + Ethanesulfonate [cytosol] + H+ [cytosol] + Phosphate [cytosol]
   Genes: ssuC [b0934] and ssuB [b0933] and ssuA [b0936]

123. Ethanol reversible transport via diffusion (periplasm)
   Ethanol [periplasm] <-> Ethanol [cytosol]
   Genes: none (spontaneous)

124. Fructose-6-phosphate transport via phosphate antiport (periplasm)
   D-Fructose 6-phosphate [periplasm] + 2 Phosphate [cytosol] -> D-Fructose 6-phosphate [cytosol] + 2 Phosphate [periplasm]
   Genes: uhpT [b3666]

125. FAD transporter, periplasm
   FAD [cytosol] -> FAD [periplasm]
   Genes: yeeO [b1985]

126. Formaldehyde transport via diffusion (periplasm)
   Formaldehyde [periplasm] <-> Formaldehyde [cytosol]
   Genes: none (spontaneous)

127. Enterochelin transport (secretion)
   Enterochelin [cytosol] + H+ [periplasm] -> Enterochelin [periplasm] + H+ [cytosol]
   Genes: entS [b0591]

128. FMN transporter, periplasm
   FMN [cytosol] -> FMN [periplasm]
   Genes: yeeO [b1985]

129. Fructoselysine transport via proton symport (periplasm)
   Fructoselysine [periplasm] + H+ [periplasm] -> Fructoselysine [cytosol] + H+ [cytosol]
   Genes: frlA [b3370]